One subsystem of 1321939.6 (emmamglass/PATHGENN), a genome-scale metabolic model of Helicobacter pylori UM037: 3 reactions and 2 genes.
The model file names no subsystems; reactions are grouped by the subsystem or pathway that their identifiers have in BiGG, VMH, KEGG or MetaCyc, so a group may be only a fragment of its pathway.
Gene identifiers with a prefix, such as hmr:Hipma_0927, appear to be sequence matches in KEGG and can belong to other species.

reaction | equation | compartment | EC | gene rule | PMID
R07385 | Plasmenylethanolamine + H2O <=> Aminoethanol + 2-Acyl-1-(1-alkenyl)-sn-glycero-3-phosphate + H+ | cytosol | 3.1.4.4 | hmr:Hipma_0927 | -
Plasmanylcholine 2-acylhydrolase | 1-Radyl-2-acyl-sn-glycero-3-phosphocholine + H2O <=> 1-Alkyl-sn-glycero-3-phosphocholine + Carboxylic acid + H+ | cytosol | 3.1.1.4 | hpyi:K750_03985 | -
Plasmenylethanolamine 2-acylhydrolase | H2O + Plasmenylethanolamine <=> 1-Alkenylglycerophosphoethanolamine + Carboxylic acid + H+ | cytosol | 3.1.1.4 | hpyi:K750_03985 | -

Subsystem: Ether lipid metabolism